# Cardiolipin Biosynthesis CL(20:2(11Z,14Z)/20:3(11Z,14Z,17Z)/18:1(9Z)/20:5(5Z,8Z,11Z,14Z,17Z)) (SMP0248472)

Organism: Homo sapiens
Category: Metabolite Pathway / Metabolic

## Description
Cardiolipin (CL) is an important component of the inner mitochondrial membrane where it constitutes about 20% of the total lipid composition. It is essential for the optimal function of numerous enzymes that are involved in mitochondrial energy metabolism (Wikipedia). Cardiolipin biosynthesis occurs mainly in the mitochondria, but there also exists an alternative synthesis route for CDP-diacylglycerol that takes place in the endoplasmic reticulum. This second route may supplement this pathway. All membrane-localized enzymes are coloured dark green in the image. First, dihydroxyacetone phosphate (or glycerone phosphate) from glycolysis is used by the cytosolic enzyme glycerol-3-phosphate dehydrogenase [NAD(+)] to synthesize sn-glycerol 3-phosphate. Second, the mitochondrial outer membrane enzyme glycerol-3-phosphate acyltransferase esterifies an acyl-group to the sn-1 position of sn-glycerol 3-phosphate to form 1-acyl-sn-glycerol 3-phosphate (lysophosphatidic acid or LPA). Third, the enzyme 1-acyl-sn-glycerol-3-phosphate acyltransferase converts LPA into phosphatidic acid (PA or 1,2-diacyl-sn-glycerol 3-phosphate) by esterifying an acyl-group to the sn-2 position of the glycerol backbone. PA is then transferred to the inner mitochondrial membrane to continue cardiolipin synthesis. Fourth, magnesium-dependent phosphatidate cytidylyltransferase catalyzes the conversion of PA into CDP-diacylglycerol. Fifth, CDP-diacylglycerol--glycerol-3-phosphate 3-phosphatidyltransferase synthesizes phosphatidylglycerophosphate (PGP). Sixth, phosphatidylglycerophosphatase and protein-tyrosine phosphatase dephosphorylates PGP to form phosphatidylglycerol (PG). Last, cardiolipin synthase catalyzes the synthesis of cardiolipin by transferring a phosphatidyl group from a second CDP-diacylglycerol to PG. It requires a divalent metal cation cofactor.

## Proteins
Glycerol-3-phosphate dehydrogenase [NAD(+)], cytoplasmic (GPD1, P21695); 1-Acyl-sn-glycerol-3-phosphate acyltransferase epsilon (AGPAT5, Q9NUQ2); Phosphatidate cytidylyltransferase 2 (CDS2, O95674); CDP-diacylglycerol--glycerol-3-phosphate 3-phosphatidyltransferase, mitochondrial (PGS1, Q32NB8); Phosphatidylglycerophosphatase and protein-tyrosine phosphatase 1 (PTPMT1, Q8WUK0); Cardiolipin synthase (CRLS1, Q9UJA2); Glycerol-3-phosphate acyltransferase

## Genes in the diagram
GPAM

## Metabolites
CDP-DG(18:1(9Z)/20:5(5Z,8Z,11Z,14Z,17Z)); Coenzyme A; Cytidine monophosphate; Cytidine triphosphate; Dihydroxyacetone phosphate; Eicosadienoyl-CoA; Eicosatrienoyl-CoA; Glycerol 3-phosphate; Hydrogen Ion; LysoPA(20:2(11Z,14Z)/0:0); NAD; NADH; PG(16:0/16:0); Phosphate; Pyrophosphate; Water

## Reactions among these elements
1. Dihydroxyacetone phosphate + NADH => Glycerol 3-phosphate + NAD; catalysed by Glycerol-3-phosphate dehydrogenase [NAD(+)], cytoplasmic (GPD1)
2. Eicosadienoyl-CoA + Glycerol 3-phosphate => Coenzyme A + LysoPA(20:2(11Z,14Z)/0:0); catalysed by Glycerol-3-phosphate acyltransferase (GPAM)

## References
PMID 16678169, PMID 21173190, PMID 22409430, PMID 16460752, PMID 24549054, PMID 7772607, PMID 14702039, PMID 17974005